# Biosynthesis of amino acids - Moraxella veridica
KEGG pathway mvf01230
Organism: Moraxella veridica (Prokaryotes > Bacteria > other Gammaproteobacteria > Moraxella)
Derived from the reference map by orthology, which does not show that the pathway is active here.
Only part of this genome's gene assignments is listed here.
Class: Pathway map

[Valine/isoleucine biosynthesis, pyruvate => valine / 2-oxobutanoate => isoleucine (module M00019, complete in this genome)]
1. Pyruvate => (S)-2-Acetolactate. (S)-2-Acetolactate + CO2 <=> 2 Pyruvate (R00226, EC 2.2.1.6). Catalysed by acetolactate synthase I/II/III large subunit: ACE1C5_08090; acetolactate synthase I/III small subunit: ilvN (ACE1C5_08085).
2. (S)-2-Acetolactate <=> 3-Hydroxy-3-methyl-2-oxobutanoic acid (R05071, EC 1.1.1.86). Catalysed by ketol-acid reductoisomerase: ilvC (ACE1C5_08080).
3. 3-Hydroxy-3-methyl-2-oxobutanoic acid => (R)-2,3-Dihydroxy-3-methylbutanoate. (R)-2,3-Dihydroxy-3-methylbutanoate + NADP+ <=> 3-Hydroxy-3-methyl-2-oxobutanoic acid + NADPH + H+ (R04440, EC 1.1.1.86). Catalysed by ketol-acid reductoisomerase: ilvC.
  Alternative to steps 2-3: (S)-2-Acetolactate => (R)-2,3-Dihydroxy-3-methylbutanoate. (R)-2,3-Dihydroxy-3-methylbutanoate + NADP+ <=> (S)-2-Acetolactate + NADPH + H+ (R04439, EC 1.1.1.86). Catalysed by ketol-acid reductoisomerase: ilvC.
4. (R)-2,3-Dihydroxy-3-methylbutanoate => 3-Methyl-2-oxobutanoic acid. (R)-2,3-Dihydroxy-3-methylbutanoate <=> 3-Methyl-2-oxobutanoic acid + H2O (R04441, EC 4.2.1.9). Catalysed by dihydroxy-acid dehydratase: ilvD (ACE1C5_01970).
5. 3-Methyl-2-oxobutanoic acid <=> L-Valine. Reaction R01214.
6. New starting compound: 2-Oxobutanoate => (S)-2-Aceto-2-hydroxybutanoate. Pyruvate + 2-Oxobutanoate <=> (S)-2-Aceto-2-hydroxybutanoate + CO2 (R08648, EC 2.2.1.6). Catalysed by acetolactate synthase I/II/III large subunit: ACE1C5_08090; acetolactate synthase I/III small subunit: ilvN.
7. (S)-2-Aceto-2-hydroxybutanoate <=> (R)-3-Hydroxy-3-methyl-2-oxopentanoate (R05069, EC 1.1.1.86). Catalysed by ketol-acid reductoisomerase: ilvC.
8. (R)-3-Hydroxy-3-methyl-2-oxopentanoate => (R)-2,3-Dihydroxy-3-methylpentanoate. (R)-2,3-Dihydroxy-3-methylpentanoate + NADP+ <=> (R)-3-Hydroxy-3-methyl-2-oxopentanoate + NADPH + H+ (R05068, EC 1.1.1.86). Catalysed by ketol-acid reductoisomerase: ilvC.
9. (R)-2,3-Dihydroxy-3-methylpentanoate => (S)-3-Methyl-2-oxopentanoic acid. (R)-2,3-Dihydroxy-3-methylpentanoate <=> (S)-3-Methyl-2-oxopentanoic acid + H2O (R05070, EC 4.2.1.9). Catalysed by dihydroxy-acid dehydratase: ilvD.
10. (S)-3-Methyl-2-oxopentanoic acid <=> L-Isoleucine. Reaction R02199.

[Lysine biosynthesis, succinyl-DAP pathway, aspartate => lysine (module M00016, complete in this genome)]
1. L-Aspartate => 4-Phospho-L-aspartate. Reaction R00480.
2. 4-Phospho-L-aspartate => L-Aspartate 4-semialdehyde. L-Aspartate 4-semialdehyde + Orthophosphate + NADP+ <=> 4-Phospho-L-aspartate + NADPH + H+ (R02291, EC 1.2.1.11). Catalysed by aspartate-semialdehyde dehydrogenase: asd (ACE1C5_06125).
3. L-Aspartate 4-semialdehyde => (2S,4S)-4-Hydroxy-2,3,4,5-tetrahydrodipicolinate. L-Aspartate 4-semialdehyde + Pyruvate <=> (2S,4S)-4-Hydroxy-2,3,4,5-tetrahydrodipicolinate + H2O (R10147, EC 4.3.3.7). Catalysed by 4-hydroxy-tetrahydrodipicolinate synthase: dapA (ACE1C5_00785).
4. (2S,4S)-4-Hydroxy-2,3,4,5-tetrahydrodipicolinate => 2,3,4,5-Tetrahydrodipicolinate. 2,3,4,5-Tetrahydrodipicolinate + NAD+ + H2O <=> (2S,4S)-4-Hydroxy-2,3,4,5-tetrahydrodipicolinate + NADH + H+ (R04198, EC 1.17.1.8). Catalysed by 4-hydroxy-tetrahydrodipicolinate reductase: dapB (ACE1C5_10280). Alternatively: 2,3,4,5-Tetrahydrodipicolinate + NADP+ + H2O <=> (2S,4S)-4-Hydroxy-2,3,4,5-tetrahydrodipicolinate + NADPH + H+ (R04199, EC 1.17.1.8). Catalysed by 4-hydroxy-tetrahydrodipicolinate reductase: dapB.
5. 2,3,4,5-Tetrahydrodipicolinate => N-Succinyl-2-L-amino-6-oxoheptanedioate. Succinyl-CoA + 2,3,4,5-Tetrahydrodipicolinate + H2O <=> CoA + N-Succinyl-2-L-amino-6-oxoheptanedioate (R04365, EC 2.3.1.117). Catalysed by 2,3,4,5-tetrahydropyridine-2,6-dicarboxylate N-succinyltransferase: dapD (ACE1C5_01165).
6. N-Succinyl-2-L-amino-6-oxoheptanedioate => N-Succinyl-LL-2,6-diaminoheptanedioate. Reaction R04475.
7. N-Succinyl-LL-2,6-diaminoheptanedioate => LL-2,6-Diaminoheptanedioate. N-Succinyl-LL-2,6-diaminoheptanedioate + H2O <=> Succinate + LL-2,6-Diaminoheptanedioate (R02734, EC 3.5.1.18). Catalysed by succinyl-diaminopimelate desuccinylase: dapE (ACE1C5_01045).
8. LL-2,6-Diaminoheptanedioate <=> meso-2,6-Diaminoheptanedioate (R02735, EC 5.1.1.7). Catalysed by diaminopimelate epimerase: dapF (ACE1C5_07575).
9. meso-2,6-Diaminoheptanedioate => L-Lysine. meso-2,6-Diaminoheptanedioate <=> L-Lysine + CO2 (R00451, EC 4.1.1.20). Catalysed by diaminopimelate decarboxylase: lysA (ACE1C5_07570).

[Histidine biosynthesis, PRPP => histidine (module M00026, complete in this genome)]
1. 5-Phospho-alpha-D-ribose 1-diphosphate => 1-(5-Phospho-D-ribosyl)-ATP. 1-(5-Phospho-D-ribosyl)-ATP + Diphosphate <=> ATP + 5-Phospho-alpha-D-ribose 1-diphosphate (R01071, EC 2.4.2.17). Catalysed by ATP phosphoribosyltransferase: hisG (ACE1C5_09150).
2. 1-(5-Phospho-D-ribosyl)-ATP => Phosphoribosyl-AMP. 1-(5-Phospho-D-ribosyl)-ATP + H2O <=> Phosphoribosyl-AMP + Diphosphate (R04035, EC 3.6.1.31). Catalysed by phosphoribosyl-AMP cyclohydrolase / phosphoribosyl-ATP pyrophosphohydrolase: hisIE (ACE1C5_00270).
3. Phosphoribosyl-AMP => 5-(5-Phospho-D-ribosylaminoformimino)-1-(5-phosphoribosyl)-imidazole-4-carboxamide. Phosphoribosyl-AMP + H2O <=> 5-(5-Phospho-D-ribosylaminoformimino)-1-(5-phosphoribosyl)-imidazole-4-carboxamide (R04037, EC 3.5.4.19). Catalysed by phosphoribosyl-AMP cyclohydrolase / phosphoribosyl-ATP pyrophosphohydrolase: hisIE.
4. 5-(5-Phospho-D-ribosylaminoformimino)-1-(5-phosphoribosyl)-imidazole-4-carboxamide => N-(5'-Phospho-D-1'-ribulosylformimino)-5-amino-1-(5''-phospho-D-ribosyl)-4-imidazolecarboxamide. Reaction R04640.
5. N-(5'-Phospho-D-1'-ribulosylformimino)-5-amino-1-(5''-phospho-D-ribosyl)-4-imidazolecarboxamide => D-erythro-1-(Imidazol-4-yl)glycerol 3-phosphate. N-(5'-Phospho-D-1'-ribulosylformimino)-5-amino-1-(5''-phospho-D-ribosyl)-4-imidazolecarboxamide + L-Glutamine <=> D-erythro-1-(Imidazol-4-yl)glycerol 3-phosphate + 1-(5'-Phosphoribosyl)-5-amino-4-imidazolecarboxamide + L-Glutamate (R04558, EC 4.3.2.10). Catalysed by imidazole glycerol-phosphate synthase subunit HisF: hisF (ACE1C5_09325); imidazole glycerol-phosphate synthase subunit HisH: hisH (ACE1C5_09655).
6. D-erythro-1-(Imidazol-4-yl)glycerol 3-phosphate => 3-(Imidazol-4-yl)-2-oxopropyl phosphate. Reaction R03457.
7. 3-(Imidazol-4-yl)-2-oxopropyl phosphate => L-Histidinol phosphate. L-Histidinol phosphate + 2-Oxoglutarate <=> 3-(Imidazol-4-yl)-2-oxopropyl phosphate + L-Glutamate (R03243, EC 2.6.1.9). Catalysed by histidinol-phosphate aminotransferase: hisC (ACE1C5_09130).
8. L-Histidinol phosphate => L-Histidinol. Reaction R03013.
9. L-Histidinol => L-Histidinal. L-Histidinol + NAD+ <=> L-Histidinal + NADH + H+ (R03012, EC 1.1.1.23). Catalysed by histidinol dehydrogenase: hisD (ACE1C5_09135).
10. L-Histidinal => L-Histidine. L-Histidinal + H2O + NAD+ <=> L-Histidine + NADH + H+ (R01163, EC 1.1.1.23). Catalysed by histidinol dehydrogenase: hisD.

[Pentose phosphate pathway, non-oxidative phase, fructose-6P => ribose-5P (module M00007, complete in this genome)]
1. D-Fructose 6-phosphate + D-Glyceraldehyde 3-phosphate <=> D-Erythrose 4-phosphate + D-Xylulose 5-phosphate (R01067, EC 2.2.1.1). Catalysed by transketolase: tkt (ACE1C5_02395).
2. D-Erythrose 4-phosphate + D-Fructose 6-phosphate <=> Sedoheptulose 7-phosphate + D-Glyceraldehyde 3-phosphate. Sedoheptulose 7-phosphate + D-Glyceraldehyde 3-phosphate <=> D-Erythrose 4-phosphate + D-Fructose 6-phosphate (R08575, EC 2.2.1.2). Catalysed by transaldolase: ACE1C5_04405.
3. Sedoheptulose 7-phosphate + D-Glyceraldehyde 3-phosphate <=> D-Ribose 5-phosphate + D-Xylulose 5-phosphate (R01641, EC 2.2.1.1). Catalysed by transketolase: tkt.
4. D-Xylulose 5-phosphate <=> D-Ribulose 5-phosphate. D-Ribulose 5-phosphate <=> D-Xylulose 5-phosphate (R01529, EC 5.1.3.1). Catalysed by ribulose-phosphate 3-epimerase: rpe (ACE1C5_05270).
5. D-Ribulose 5-phosphate <=> D-Ribose 5-phosphate. D-Ribose 5-phosphate <=> D-Ribulose 5-phosphate (R01056, EC 5.3.1.6). Catalysed by ribose 5-phosphate isomerase A: rpiA (ACE1C5_05295).

[Shikimate pathway, phosphoenolpyruvate + erythrose-4P => chorismate (module M00022, complete in this genome)]
1. Phosphoenolpyruvate + D-Erythrose 4-phosphate => 2-Dehydro-3-deoxy-D-arabino-heptonate 7-phosphate. Reaction R01826.
2. 2-Dehydro-3-deoxy-D-arabino-heptonate 7-phosphate => 3-Dehydroquinate. 2-Dehydro-3-deoxy-D-arabino-heptonate 7-phosphate <=> 3-Dehydroquinate + Orthophosphate (R03083, EC 4.2.3.4). Catalysed by 3-dehydroquinate synthase: aroB (ACE1C5_07210).
3. 3-Dehydroquinate => 3-Dehydroshikimate. 3-Dehydroquinate <=> 3-Dehydroshikimate + H2O (R03084, EC 4.2.1.10). Catalysed by 3-dehydroquinate dehydratase II: aroQ (ACE1C5_05395).
4. 3-Dehydroshikimate => Shikimate. Shikimate + NADP+ <=> 3-Dehydroshikimate + NADPH + H+ (R02413, EC 1.1.1.25). Catalysed by shikimate dehydrogenase: aroE (ACE1C5_00755).
5. Shikimate => Shikimate 3-phosphate. Reaction R02412.
6. Shikimate 3-phosphate => 5-O-(1-Carboxyvinyl)-3-phosphoshikimate. Reaction R03460.
7. 5-O-(1-Carboxyvinyl)-3-phosphoshikimate => Chorismate. 5-O-(1-Carboxyvinyl)-3-phosphoshikimate <=> Chorismate + Orthophosphate (R01714, EC 4.2.3.5). Catalysed by chorismate synthase: aroC (ACE1C5_05665).

[Serine biosynthesis, glycerate-3P => serine (module M00020, complete in this genome)]
1. 3-Phospho-D-glycerate <=> 3-Phosphonooxypyruvate. 3-Phospho-D-glycerate + NAD+ <=> 3-Phosphonooxypyruvate + NADH + H+ (R01513, EC 1.1.1.95). Catalysed by D-3-phosphoglycerate dehydrogenase / 2-oxoglutarate reductase: serA (ACE1C5_00895).
2. 3-Phosphonooxypyruvate <=> O-Phospho-L-serine. O-Phospho-L-serine + 2-Oxoglutarate <=> 3-Phosphonooxypyruvate + L-Glutamate (R04173, EC 2.6.1.52). Catalysed by phosphoserine aminotransferase: serC (ACE1C5_05950).
3. O-Phospho-L-serine => L-Serine. O-Phospho-L-serine + H2O <=> L-Serine + Orthophosphate (R00582, EC 3.1.3.3). Catalysed by phosphoserine phosphatase: serB (ACE1C5_01730).

[Phenylalanine biosynthesis, chorismate => phenylpyruvate => phenylalanine (module M00024, complete in this genome)]
1. Chorismate <=> Prephenate (R01715, EC 5.4.99.5). Catalysed by chorismate mutase / prephenate dehydratase: pheA (ACE1C5_04410).
2. Prephenate => Phenylpyruvate. Prephenate <=> Phenylpyruvate + H2O + CO2 (R01373, EC 4.2.1.51). Catalysed by chorismate mutase / prephenate dehydratase: pheA.
3. Phenylpyruvate => L-Phenylalanine. L-Phenylalanine + 2-Oxoglutarate <=> Phenylpyruvate + L-Glutamate (R00694, EC 2.6.1.9). Catalysed by histidinol-phosphate aminotransferase: hisC.

[Ornithine biosynthesis, glutamate => ornithine (module M00028, complete in this genome)]
1. L-Glutamate => N-Acetyl-L-glutamate. Acetyl-CoA + L-Glutamate <=> CoA + N-Acetyl-L-glutamate (R00259, EC 2.3.1.1). Catalysed by amino-acid N-acetyltransferase: argA (ACE1C5_00215).
2. N-Acetyl-L-glutamate => N-Acetyl-L-glutamate 5-phosphate. ATP + N-Acetyl-L-glutamate <=> ADP + N-Acetyl-L-glutamate 5-phosphate (R02649, EC 2.7.2.8). Catalysed by acetylglutamate kinase: argB (ACE1C5_06285).
3. N-Acetyl-L-glutamate 5-phosphate => N-Acetyl-L-glutamate 5-semialdehyde. N-Acetyl-L-glutamate 5-semialdehyde + Orthophosphate + NADP+ <=> N-Acetyl-L-glutamate 5-phosphate + NADPH + H+ (R03443, EC 1.2.1.38). Catalysed by N-acetyl-gamma-glutamyl-phosphate reductase: argC (ACE1C5_06000).
4. N-Acetyl-L-glutamate 5-semialdehyde => N-Acetylornithine. Reaction R02283.
5. N-Acetylornithine => L-Ornithine. Reaction R00669 or R02282.

[Arginine biosynthesis, ornithine => arginine (module M00844, complete in this genome)]
1. Carbamoyl phosphate + L-Ornithine => L-Citrulline. Carbamoyl phosphate + L-Ornithine <=> Orthophosphate + L-Citrulline (R01398, EC 2.1.3.3). Catalysed by ornithine carbamoyltransferase: argF (ACE1C5_04275).
2. L-Citrulline + L-Aspartate => N-(L-Arginino)succinate. ATP + L-Citrulline + L-Aspartate <=> AMP + Diphosphate + N-(L-Arginino)succinate (R01954, EC 6.3.4.5). Catalysed by argininosuccinate synthase: argG (ACE1C5_06625).
3. N-(L-Arginino)succinate => L-Arginine + Fumarate. N-(L-Arginino)succinate <=> Fumarate + L-Arginine (R01086, EC 4.3.2.1). Catalysed by argininosuccinate lyase: argH (ACE1C5_10035).

[Cysteine biosynthesis, serine => cysteine (module M00021, complete in this genome)]
1. L-Serine => O-Acetyl-L-serine. L-Serine + Acetyl-CoA <=> O-Acetyl-L-serine + CoA (R00586, EC 2.3.1.30). Catalysed by serine O-acetyltransferase: cysE (ACE1C5_05800).
2. O-Acetyl-L-serine + Hydrogen sulfide => L-Cysteine. O-Acetyl-L-serine + Hydrogen sulfide <=> L-Cysteine + Acetate (R00897, EC 2.5.1.47). Catalysed by cysteine synthase: cysK (ACE1C5_09575).

[Citrate cycle, first carbon oxidation, oxaloacetate => 2-oxoglutarate (module M00010, complete in this genome)]
1. Oxaloacetate + Acetyl-CoA => Citrate. Citrate + CoA <=> Acetyl-CoA + H2O + Oxaloacetate (R00351, EC 2.3.3.1, 2.3.3.5). Catalysed by citrate synthase: gltA (ACE1C5_10355); 2-methylcitrate synthase: prpC (ACE1C5_09770).
2. Citrate => Isocitrate. Citrate <=> cis-Aconitate + H2O (R01325, EC 4.2.1.3). Catalysed by aconitate hydratase 2 / 2-methylisocitrate dehydratase: ACE1C5_01555. Then: Isocitrate <=> cis-Aconitate + H2O (R01900, EC 4.2.1.3). Catalysed by aconitate hydratase 2 / 2-methylisocitrate dehydratase: ACE1C5_01555. Alternatively: Citrate <=> Isocitrate (R01324, EC 4.2.1.3). Catalysed by aconitate hydratase 2 / 2-methylisocitrate dehydratase: ACE1C5_01555.
3. Isocitrate => 2-Oxoglutarate. Reaction R01899 then R00268 or R00267 or R00709.

[Proline biosynthesis, glutamate => proline (module M00015, complete in this genome)]
1. L-Glutamate => L-Glutamyl 5-phosphate. ATP + L-Glutamate <=> ADP + L-Glutamyl 5-phosphate (R00239, EC 2.7.2.11). Catalysed by glutamate 5-kinase: proB (ACE1C5_06015).
2. L-Glutamyl 5-phosphate => L-Glutamate 5-semialdehyde. Reaction R03313.
3. L-Glutamate 5-semialdehyde => (S)-1-Pyrroline-5-carboxylate. L-Glutamate 5-semialdehyde <=> (S)-1-Pyrroline-5-carboxylate + H2O (R03314). Non-enzymatic.
4. (S)-1-Pyrroline-5-carboxylate => L-Proline. L-Proline + NADP+ <=> (S)-1-Pyrroline-5-carboxylate + NADPH + H+ (R01251, EC 1.5.1.2). Catalysed by pyrroline-5-carboxylate reductase: proC (ACE1C5_08445).

[Threonine biosynthesis, aspartate => homoserine => threonine (module M00018, partly present)]
1. L-Aspartate => 4-Phospho-L-aspartate. Reaction R00480.
2. 4-Phospho-L-aspartate => L-Aspartate 4-semialdehyde. Reaction R02291 (asd), as in step 2 of module M00016.
3. L-Aspartate 4-semialdehyde => L-Homoserine. Reaction R01773 or R01775.
4. L-Homoserine => O-Phospho-L-homoserine. ATP + L-Homoserine <=> ADP + O-Phospho-L-homoserine (R01771, EC 2.7.1.39). Catalysed by homoserine kinase type II: ACE1C5_09320.
5. O-Phospho-L-homoserine => L-Threonine. O-Phospho-L-homoserine + H2O <=> L-Threonine + Orthophosphate (R01466, EC 4.2.3.1). Catalysed by threonine synthase: thrC (ACE1C5_09880).

[Isoleucine biosynthesis, pyruvate => 2-oxobutanoate (module M00535, partly present)]
1. Pyruvate => (R)-2-Methylmalate. Reaction R07399.
2. (R)-2-Methylmalate => 2-Methylmaleate. (R)-2-Methylmalate <=> 2-Methylmaleate + H2O (R03896, EC 4.2.1.35). Catalysed by 3-isopropylmalate/(R)-2-methylmalate dehydratase large subunit: leuC (ACE1C5_05010); 3-isopropylmalate/(R)-2-methylmalate dehydratase small subunit: leuD (ACE1C5_05005).
3. 2-Methylmaleate => D-erythro-3-Methylmalate. 2-Methylmaleate + H2O <=> D-erythro-3-Methylmalate (R03898, EC 4.2.1.35). Catalysed by 3-isopropylmalate/(R)-2-methylmalate dehydratase large subunit: leuC; 3-isopropylmalate/(R)-2-methylmalate dehydratase small subunit: leuD.
4. D-erythro-3-Methylmalate => 2-Oxobutanoate. 2-Oxobutanoate + CO2 + NADH + H+ <=> D-erythro-3-Methylmalate + NAD+ (R00994, EC 1.1.1.85). Catalysed by 3-isopropylmalate dehydrogenase: leuB (ACE1C5_04995).

[Further reactions]
  Glycerone phosphate <=> D-Glyceraldehyde 3-phosphate. D-Glyceraldehyde 3-phosphate <=> Glycerone phosphate (R01015, EC 5.3.1.1). Catalysed by triosephosphate isomerase (TIM): tpiA (ACE1C5_09250).
  3-Phospho-D-glycerate <=> 2-Phospho-D-glycerate. 2-Phospho-D-glycerate <=> 3-Phospho-D-glycerate (R01518, EC 5.4.2.12). Catalysed by 2,3-bisphosphoglycerate-independent phosphoglycerate mutase: gpmI (ACE1C5_05205).
  2-Phospho-D-glycerate <=> Phosphoenolpyruvate. 2-Phospho-D-glycerate <=> Phosphoenolpyruvate + H2O (R00658, EC 4.2.1.11). Catalysed by enolase 1/2/3: eno (ACE1C5_06560).
  L-Threonine => 2-Oxobutanoate. L-Threonine <=> 2-Oxobutanoate + Ammonia (R00996, EC 4.3.1.19). Catalysed by threonine dehydratase: ilvA (ACE1C5_03325).
  L-Methionine => S-Adenosyl-L-methionine. Orthophosphate + Diphosphate + S-Adenosyl-L-methionine <=> ATP + L-Methionine + H2O (R00177, EC 2.5.1.6). Catalysed by S-adenosylmethionine synthetase: metK (ACE1C5_02910).
  Anthranilate => N-(5-Phospho-D-ribosyl)anthranilate. N-(5-Phospho-D-ribosyl)anthranilate + Diphosphate <=> Anthranilate + 5-Phospho-alpha-D-ribose 1-diphosphate (R01073, EC 2.4.2.18). Catalysed by anthranilate phosphoribosyltransferase: trpD (ACE1C5_04230).
  Indoleglycerol phosphate => L-Tryptophan. L-Serine + Indoleglycerol phosphate <=> L-Tryptophan + D-Glyceraldehyde 3-phosphate + H2O (R02722, EC 4.2.1.20). Catalysed by tryptophan synthase alpha chain: trpA (ACE1C5_07140).
  D-Fructose 1,6-bisphosphate <=> D-Glyceraldehyde 3-phosphate. D-Fructose 1,6-bisphosphate <=> Glycerone phosphate + D-Glyceraldehyde 3-phosphate (R01068, EC 4.1.2.13). Catalysed by fructose-bisphosphate aldolase, class II: fba (ACE1C5_05030).
  3-(4-Hydroxyphenyl)pyruvate => L-Tyrosine. L-Tyrosine + 2-Oxoglutarate <=> 3-(4-Hydroxyphenyl)pyruvate + L-Glutamate (R00734, EC 2.6.1.9). Catalysed by histidinol-phosphate aminotransferase: hisC.
  L-Arogenate => L-Phenylalanine. L-Arogenate <=> L-Phenylalanine + H2O + CO2 (R00691, EC 4.2.1.51). Catalysed by chorismate mutase / prephenate dehydratase: pheA.
  D-Ribose 5-phosphate => 5-Phospho-alpha-D-ribose 1-diphosphate. ATP + D-Ribose 5-phosphate <=> AMP + 5-Phospho-alpha-D-ribose 1-diphosphate (R01049, EC 2.7.6.1). Catalysed by ribose-phosphate pyrophosphokinase: ACE1C5_00510.
  L-Aspartate 4-semialdehyde => L-2,4-Diaminobutanoate. L-Glutamate + L-Aspartate 4-semialdehyde <=> 2-Oxoglutarate + L-2,4-Diaminobutanoate (R06977, EC 2.6.1.76). Catalysed by diaminobutyrate-2-oxoglutarate transaminase: ACE1C5_01375.
  3-Methyl-2-oxobutanoic acid => alpha-Isopropylmalate. alpha-Isopropylmalate + CoA <=> Acetyl-CoA + 3-Methyl-2-oxobutanoic acid + H2O (R01213, EC 2.3.3.13). Catalysed by 2-isopropylmalate synthase: leuA (ACE1C5_05895).
  alpha-Isopropylmalate => (2R,3S)-3-Isopropylmalate. (2R,3S)-3-Isopropylmalate <=> alpha-Isopropylmalate (R10170, EC 4.2.1.33). Catalysed by 3-isopropylmalate/(R)-2-methylmalate dehydratase large subunit: leuC; 3-isopropylmalate/(R)-2-methylmalate dehydratase small subunit: leuD.
  (2R,3S)-3-Isopropylmalate => 4-Methyl-2-oxopentanoate. (2R,3S)-3-Isopropylmalate + NAD+ <=> 4-Methyl-2-oxopentanoate + CO2 + NADH + H+ (R10052, EC 1.1.1.85). Catalysed by 3-isopropylmalate dehydrogenase: leuB.
  L-Glutamate => L-Glutamine. ATP + L-Glutamate + Ammonia <=> ADP + Orthophosphate + L-Glutamine (R00253, EC 6.3.1.2). Catalysed by glutamine synthetase: glnA (ACE1C5_05310).
  L-Glutamine => L-Glutamate. 2 L-Glutamate + NADP+ <=> L-Glutamine + 2-Oxoglutarate + NADPH + H+ (R00114, EC 1.4.1.13). Catalysed by glutamate synthase (NADPH) large chain: gltB (ACE1C5_02990).
  Glycine <=> L-Serine. 5,10-Methylenetetrahydrofolate + Glycine + H2O <=> Tetrahydrofolate + L-Serine (R00945, EC 2.1.2.1). Catalysed by glycine hydroxymethyltransferase: glyA (ACE1C5_08500).
  L-Serine => Pyruvate. L-Serine <=> Pyruvate + Ammonia (R00220, EC 4.3.1.19). Catalysed by threonine dehydratase: ilvA.
  2-Oxoglutarate <=> L-Glutamate. L-Alanine + 2-Oxoglutarate <=> Pyruvate + L-Glutamate (R00258, EC 2.6.1.2). Catalysed by alanine-synthesizing transaminase: ACE1C5_05530.
  (S)-1-Pyrroline-5-carboxylate => L-Proline. L-Proline + NAD+ <=> (S)-1-Pyrroline-5-carboxylate + NADH + H+ (R01248, EC 1.5.1.2). Catalysed by pyrroline-5-carboxylate reductase: proC.
  O-Phospho-L-serine => L-Cysteine. O-Phospho-L-serine + Hydrogen sulfide <=> L-Cysteine + Orthophosphate (R07274, EC 2.5.1.47). Catalysed by cysteine synthase: cysK.
  L-Phenylalanine => L-Tyrosine. Tetrahydrobiopterin + L-Phenylalanine + Oxygen <=> Dihydrobiopterin + L-Tyrosine + H2O (R01795, EC 1.14.16.1). Catalysed by phenylalanine-4-hydroxylase: phhA (ACE1C5_02720).
  O-Acetyl-L-serine => S-Sulfo-L-cysteine. O-Acetyl-L-serine + Thiosulfate <=> S-Sulfo-L-cysteine + Acetate (R03132, EC 2.5.1.144). Catalysed by S-sulfo-L-cysteine synthase (O-acetyl-L-serine-dependent): cysM (ACE1C5_00365).
  L-Histidinol => L-Histidine. L-Histidinol + 2 NAD+ + H2O <=> L-Histidine + 2 NADH + 2 H+ (R01158, EC 1.1.1.23). Catalysed by histidinol dehydrogenase: hisD.

[Modules complete in this genome]
  Valine/isoleucine biosynthesis, pyruvate => valine / 2-oxobutanoate => isoleucine (M00019)
  Serine biosynthesis, glycerate-3P => serine (M00020)
  Cysteine biosynthesis, serine => cysteine (M00021)
  Shikimate pathway, phosphoenolpyruvate + erythrose-4P => chorismate (M00022)
  Tryptophan biosynthesis, chorismate => tryptophan (M00023)
  Phenylalanine biosynthesis, chorismate => phenylpyruvate => phenylalanine (M00024)
  Histidine biosynthesis, PRPP => histidine (M00026)
  Ornithine biosynthesis, glutamate => ornithine (M00028)
  Citrate cycle, first carbon oxidation, oxaloacetate => 2-oxoglutarate (M00010)
  PRPP biosynthesis, ribose-5P => PRPP (M00005)
  Pentose phosphate pathway, non-oxidative phase, fructose-6P => ribose-5P (M00007)
  Proline biosynthesis, glutamate => proline (M00015)
  Lysine biosynthesis, succinyl-DAP pathway, aspartate => lysine (M00016)
  Isoleucine biosynthesis, threonine => 2-oxobutanoate => isoleucine (M00570)
  Leucine biosynthesis, 2-oxoisovalerate => 2-oxoisocaproate (M00432)
  Arginine biosynthesis, ornithine => arginine (M00844)
